One subsystem of Recon205_20150128 (opencobra/cobratoolbox), a genome-scale metabolic model of Homo sapiens: 12 reactions and 19 genes.

1. galactokinase, EC 2.7.1.6
   ATP + D-Galactose => ADP + H+ + (2R,3R,4S,5R,6R)-3,4,5-trihydroxy-6-(hydroxymethyl)oxan-2-yl phosphate  (cytosol)
   Genes: (GALK1) or (GALK2) or (GALK2)
   Evidence: PMID 4371022
   Note: INVALID ECO TERM: IFH

2. galactose-1-phosphate uridylyltransferase, EC 2.7.7.12
   H+ + UTP + (2R,3R,4S,5R,6R)-3,4,5-trihydroxy-6-(hydroxymethyl)oxan-2-yl phosphate <=> UDP-D-galactose(2-) + Diphosphate  (cytosol)
   Genes: (GALT) or (GALT) or (GALT)
   Evidence: PMID 1427861

3. UDPglucose 4-epimerase, EC 5.1.3.2
   UDPglucose <=> UDP-D-galactose(2-)  (cytosol)
   Genes: (GALE) or (GALE)
   Evidence: PMID 11117433
   Note: used yeast system to overexpress gene to determine mutant  kinetic properties

4. UDPglucose--hexose-1-phosphate uridylyltransferase, EC 2.7.7.12
   (2R,3R,4S,5R,6R)-3,4,5-trihydroxy-6-(hydroxymethyl)oxan-2-yl phosphate + UDPglucose <=> UDP-D-galactose(2-) + D-Glucose 1-phosphate  (cytosol)
   Genes: (GALT) or (GALT) or (GALT)
   Evidence: PMID 12923184

5. UTP-glucose-1-phosphate uridylyltransferase, EC 2.7.7.9
   H+ + D-Glucose 1-phosphate + UTP <=> Diphosphate + UDPglucose  (cytosol)
   Genes: (UGP2) or (UGP2)
   Evidence: PMID 9119383

6. D-Galactose:NADP+ 1-oxidoreductase, EC 1.1.1.21
   H+ + NADPH + D-Galactose <=> NADP+ + galactitol  (cytosol)
   Genes: (AKR1B1) or (AKR1A1) or (AKR1A1)
   Evidence: PMID 12704219

7. ketohexokinase (D-tagatose), EC 2.7.1.3
   ATP + D-tagatose => ADP + H+ + D-Tagatose 1-phosphate  (cytosol)
   Genes: (KHK) or (KHK)
   Evidence: PMID 2996495, 6284103, 6298387

8. D-Tagatose 1-phosphate D-glyceraldehyde-3-phosphate-lyase, EC 4.1.2.13
   D-Tagatose 1-phosphate <=> Dihydroxyacetone phosphate + D-Glyceraldehyde  (cytosol)
   Genes: ALDOB
   Evidence: PMID 2996495, 6284103, 6298387

9. b-galactosidase, extracellular, EC 3.2.1.23
   H2O + Lactose => D-glucose + D-Galactose  (extracellular space)
   Genes: (LCT) or (GLB1)
   Evidence: PMID 5774109
   Note: Some enzymes in this group hydrolyse a-L-arabinosides; some animal enzymes also hydrolyse b-D-fucosides and b-D-glucosides; cf. EC 3.2.1.108 lactase

10. b-galactosidase,lysosomal, EC 3.2.1.18
   H2O + Lactose => D-Galactose + D-glucose  (lysosome)
   Genes: (CTSA) and (GLB1) and (GALNS) and (NEU1) or (CTSA) and (GLB1)
   Evidence: PMID 11550799, 1755850, 1794986, 1953646, 2111707, 3143362, 39554, 7213753, 7575473, 8985184, 9020182, 9054950
   Note: Some enzymes in this group hydrolyse a-L-arabinosides; some animal enzymes also hydrolyse b-D-fucosides and b-D-glucosides; cf. EC 3.2.1.108 lactase

11. sucrose hydrolyzing enxyme, extracellular, EC 3.2.1.26
   H2O + Sucrose => D-glucose + D-Fructose  (extracellular space)
   Genes: (SI) or (MGAM)
   Evidence: PMID 1560017, 3143729

12. UDPgalactose:D-glucose 4-beta-D-galactosyltransferase, Golgi apparatus, EC 2.4.1.22
   UDP-D-galactose(2-) + D-glucose => H+ + UDP + Lactose  (Golgi apparatus)
   Genes: (LALBA) and (B4GALT1) or (B4GALT2) or (B4GALT2)
   Evidence: PMID 11419947

Genes: ALDOB, GALK1, GALK2, AKR1B1, AKR1A1, GALT, UGP2, KHK, LCT, GLB1, CTSA, GALNS, NEU1, SI, MGAM, GALE, LALBA, B4GALT1, B4GALT2

Subsystem: Galactose metabolism